Citrate cycle (TCA cycle) in Neisseria meningitidis serogroup B (strain M01-240355)
Subsystem of Path2Models BMID000000142494, a genome-scale metabolic model of Neisseria meningitidis serogroup B (strain M01-240355). It holds 24 reactions and 22 genes.
The model assigns no subsystems; reactions are grouped by the KEGG pathway of their KEGG reaction, so a group may be only a fragment of its pathway. Arrows are two-way because the pipeline did not curate directions.

reaction | equation | compartment | EC | gene rule | PMID
MNXR5404_i: oxalosuccinate carboxy-lyase (2-oxoglutarate-forming) | H(+) + oxalatosuccinate(3-) <=> CO(2) + 2-oxoglutarate | intracellular | 1.1.1.41, 1.1.1.42, 4.1.1.- | NMBM01240355_0919 | -
MNXR59171_i: R00621 | 2 H(+) + 2-oxoglutarate + Thiamine diphosphate <=> CO(2) + 3-Carboxy-1-hydroxypropyl-ThPP | intracellular | 1.2.4.2 | NMBM01240355_0952 or NMBM01240355_0945 or NMBM01240355_0953 or NMBM01240355_0954 or NMBM01240355_1278 | -
MNXR59473_i: R03316 | [Dihydrolipoyllysine-residue succinyltransferase] S-succinyldihydrolipoyllysine + Thiamine diphosphate <=> 3-Carboxy-1-hydroxypropyl-ThPP + Enzyme N6-(lipoyl)lysine | intracellular | 1.2.4.2 | NMBM01240355_0952 or NMBM01240355_0945 or NMBM01240355_0953 or NMBM01240355_0954 or NMBM01240355_1278 | -
MNXR59470_i: R03270 | H(+) + [Dihydrolipoyllysine-residue acetyltransferase] S-acetyldihydrolipoyllysine + Thiamine diphosphate <=> 2-Hydroxyethyl-ThPP + Enzyme N6-(lipoyl)lysine | intracellular | 1.2.4.1 | NMBM01240355_1276 or NMBM01240355_0945 or NMBM01240355_0954 or NMBM01240355_1277 or NMBM01240355_1278 | -
MNXR59103_i: pyruvate:thiamin diphosphate acetaldehydetransferase (decarboxylating) | H(+) + H(+) + pyruvate + Thiamine diphosphate <=> CO(2) + 2-Hydroxyethyl-ThPP | intracellular | 1.2.4.1, 2.2.1.6, 4.1.1.1 | NMBM01240355_1276 or NMBM01240355_1488 or NMBM01240355_1489 or NMBM01240355_0945 or NMBM01240355_0954 or NMBM01240355_1277 or NMBM01240355_1278 | -
MNXR56605_i: pyruvate:ferredoxin 2-oxidoreductase (CoA-acetylating) | H(+) + CO(2) + reduced ferredoxin + acetyl-CoA(4-) <=> CoA + oxidized ferredoxin + pyruvate | intracellular | 1.2.7.-, 1.2.7.1 | NMBM01240355_0945 or NMBM01240355_0954 or NMBM01240355_1276 or NMBM01240355_1277 or NMBM01240355_1278 | -
MNXR3972_i: 2-oxoglutarate:ferredoxin oxidoreductase (decarboxylating) | 2 H(+) + CO(2) + 2 reduced ferredoxin + succinyl-CoA(5-) <=> CoA + 2 oxidized ferredoxin + 2-oxoglutarate | intracellular | 1.2.7.3 | NMBM01240355_0945 or NMBM01240355_0952 or NMBM01240355_0953 or NMBM01240355_0954 or NMBM01240355_1278 | -
MNXR31728_i: Isocitrate:NAD+ oxidoreductase (decarboxylating) | NAD(+) + isocitrate(3-) <=> NADH(2-) + CO(2) + 2-oxoglutarate | intracellular | 1.1.1.286, 1.1.1.41 | NMBM01240355_0919 | -
MNXR4383_i: ATP:oxaloacetate carboxy-lyase (transphosphorylating;phosphoenolpyruvate-forming) | CO(2) + ADP + phosphoenolpyruvate <=> ATP + oxaloacetate | intracellular | 4.1.1.49 | NMBM01240355_1996 | -
MNXR1298_i: acetyl-CoA:oxaloacetate C-acetyltransferase (thioester-hydrolysing) | H2O + acetyl-CoA(4-) + oxaloacetate <=> H(+) + CoA + citrate | intracellular | 2.3.3.1, 2.3.3.3, 4.1.3.7 | NMBM01240355_0951 | -
MNXR443_i: citrate hydro-lyase (cis-aconitate-forming) | H2O + cis-aconitate(3-) <=> citrate | intracellular | 4.2.1.3, 4.2.1.4 | NMBM01240355_0442 or NMBM01240355_1484 | -
MNXR389_i: acetyl-CoA:oxaloacetate C-acetyltransferase [(pro-S)-carboxymethyl-forming, ADP-phosphorylating] | CoA + citrate + ATP <=> acetyl-CoA(4-) + oxaloacetate + ADP + phosphate | intracellular | 2.3.3.8, 4.1.3.6 | NMBM01240355_0951 | -
MNXR15075_i: acetyl-CoA:enzyme N6-(dihydrolipoyl)lysine S-acetyltransferase | dihydrolipoylprotein + acetyl-CoA(4-) <=> CoA + [Dihydrolipoyllysine-residue acetyltransferase] S-acetyldihydrolipoyllysine | intracellular | 2.3.1.12 | NMBM01240355_1277 or NMBM01240355_0945 or NMBM01240355_0954 or NMBM01240355_1276 or NMBM01240355_1278 | -
MNXR55831_i: GTP:oxaloacetate carboxy-lyase (adding GTP;phosphoenolpyruvate-forming) | H(+) + oxaloacetate + GTP <=> CO(2) + GDP(2-) + phosphoenolpyruvate | intracellular | 4.1.1.32 | NMBM01240355_1996 | -
MNXR57656_i: ITP:oxaloacetate carboxy-lyase (adding ITP; phosphoenolpyruvate-forming) | H(+) + CO(2) + phosphoenolpyruvate + IDP <=> ITP(3-) + oxaloacetate | intracellular | 4.1.1.32, 4.1.1.49 | NMBM01240355_1996 | -
MNXR59181_i: Succinate:CoA ligase (IDP-forming) | H(+) + phosphate + IDP + succinyl-CoA(5-) <=> CoA + succinate(2-) + ITP(3-) | intracellular | 6.2.1.4 | NMBM01240355_0956 or NMBM01240355_0957 | -
MNXR4958_i: Succinate:CoA ligase (ADP-forming) | ADP + phosphate + succinyl-CoA(5-) <=> CoA + succinate(2-) + ATP | intracellular | 6.2.1.4, 6.2.1.5 | NMBM01240355_0956 or NMBM01240355_0957 | -
MNXR55927_i: Succinate:CoA ligase (GDP-forming) | H(+) + CoA + succinate(2-) + GTP <=> GDP(2-) + phosphate + succinyl-CoA(5-) | intracellular | 6.2.1.4 | NMBM01240355_0956 or NMBM01240355_0957 | -
MNXR15076_i: succinyl-CoA:enzyme N6-(dihydrolipoyl)lysine S-succinyltransferase | dihydrolipoylprotein + succinyl-CoA(5-) <=> CoA + [Dihydrolipoyllysine-residue succinyltransferase] S-succinyldihydrolipoyllysine | intracellular | 2.3.1.61 | NMBM01240355_0953 or NMBM01240355_0945 or NMBM01240355_0952 or NMBM01240355_0954 or NMBM01240355_1278 | -
MNXR35686_i: Succinate:ubiquinone oxidoreductase | succinate(2-) + Ubiquinone <=> Ubiquinol + fumarate(2-) | intracellular | 1.3.5.1 | NMBM01240355_0946 or NMBM01240355_0947 or NMBM01240355_0948 or NMBM01240355_0949 | -
MNXR2338_i: (S)-malate hydro-lyase (fumarate-forming) | H2O + fumarate(2-) <=> (S)-malate | intracellular | 4.2.1.2 | NMBM01240355_1388 or NMBM01240355_1542 | -
MNXR60456_i: enzyme N6-(dihydrolipoyl)lysine:NAD+ oxidoreductase | H(+) + NADH(2-) + Enzyme N6-(lipoyl)lysine <=> dihydrolipoylprotein + NAD(+) | intracellular | 1.8.1.4 | NMBM01240355_0945 or NMBM01240355_0954 or NMBM01240355_1278 or NMBM01240355_0952 or NMBM01240355_0953 or NMBM01240355_1276 or NMBM01240355_1277 | -
MNXR35657_i: Isocitrate:NADP+ oxidoreductase | H(+) + oxalatosuccinate(3-) + NADPH <=> NADP(+) + isocitrate(3-) | intracellular | 1.1.1.42 | NMBM01240355_0919 | -
MNXR30609_i: isocitrate hydro-lyase (cis-aconitate-forming) | H2O + cis-aconitate(3-) <=> isocitrate(3-) | intracellular | 4.2.1.3 | NMBM01240355_0442 or NMBM01240355_1484 | -

Genes: NMBM01240355_1276, NMBM01240355_1488, NMBM01240355_1489, NMBM01240355_0945, NMBM01240355_0954, NMBM01240355_1277, NMBM01240355_1278, NMBM01240355_0952, NMBM01240355_0953, NMBM01240355_0956, NMBM01240355_0957, NMBM01240355_0919, NMBM01240355_1388, NMBM01240355_1542, NMBM01240355_0442, NMBM01240355_1484, NMBM01240355_0951, NMBM01240355_1996, NMBM01240355_0946, NMBM01240355_0947, NMBM01240355_0948, NMBM01240355_0949